One subsystem of EMBL GEMs Treponema socranskii subsp paredis ATCC 35535, a genome-scale metabolic model of Treponema socranskii subsp paredis ATCC 35535: 82 reactions and 11 genes.
The model file names no subsystems; reactions are grouped by the subsystem or pathway that their identifiers have in BiGG, VMH, KEGG or MetaCyc, so a group may be only a fragment of its pathway.

1. 2-acyl-glycerophospho-ethanolamine acyltransferase (n-C14:1)
   2-Acyl-sn-glycero-3-phosphoethanolamine (n-C14:1) + ATP + Tetradecenoate (n-C14:1) => AMP + Phosphatidylethanolamine (ditetradec-7-enoyl, n-C14:1) + Diphosphate  (cytosol)
   Genes: WP_016521427.1

2. 2-acyl-glycerophospho-glycerol acyltransferase (n-C14:1)
   2-Acyl-sn-glycero-3-phosphoglycerol (n-C14:1) + ATP + Tetradecenoate (n-C14:1) => AMP + Phosphatidylglycerol (ditetradec-7-enoyl, n-C14:1) + Diphosphate  (cytosol)
   Genes: WP_016521427.1

3. Diacylglycerol kinase (n-C14:0)
   1,2-Diacyl-sn-glycerol (ditetradecanoyl, n-C14:0) + ATP => ADP + H+ + 1,2-ditetradecanoyl-sn-glycerol 3-phosphate  (cytosol)

4. CDP-diacylglycerol synthetase (n-C14:0), EC 2.7.7.41
   CTP + H+ + 1,2-ditetradecanoyl-sn-glycerol 3-phosphate => CDP-1,2-ditetradecanoylglycerol + Diphosphate  (cytosol)
   Genes: WP_016520198.1 or WP_051121722.1

5. Phosphatidylglycerol synthase (n-C14:0)
   CDP-1,2-ditetradecanoylglycerol + Glycerol 3-phosphate => CMP + H+ + Phosphatidylglycerophosphate (ditetradecanoyl, n-C14:0)  (cytosol)
   Genes: WP_016521375.1

6. Diacylglycerol kinase (n-C16:0), EC 2.7.1.107
   1,2-Diacyl-sn-glycerol (dihexadecanoyl, n-C16:0) + ATP => ADP + H+ + 1,2-dihexadecanoyl-sn-glycerol 3-phosphate  (cytosol)

7. CDP-diacylglycerol synthetase (n-C16:0), EC 2.7.7.41
   CTP + H+ + 1,2-dihexadecanoyl-sn-glycerol 3-phosphate => CDP-1,2-dihexadecanoylglycerol + Diphosphate  (cytosol)
   Genes: WP_016520198.1 or WP_051121722.1

8. Phosphatidylglycerol synthase (n-C16:0), EC 2.7.8.5
   CDP-1,2-dihexadecanoylglycerol + Glycerol 3-phosphate => CMP + H+ + Phosphatidylglycerophosphate (dihexadecanoyl, n-C16:0)  (cytosol)
   Genes: WP_016521375.1

9. Phosphatidylserine syntase (n-C16:0), EC 2.7.8.8
   CDP-1,2-dihexadecanoylglycerol + L-Serine => CMP + H+ + Phosphatidylserine (dihexadecanoyl, n-C16:0)  (cytosol)

10. Phosphatidylserine decarboxylase (n-C16:0), EC 4.1.1.65
   H+ + Phosphatidylserine (dihexadecanoyl, n-C16:0) => CO2 + Phosphatidylethanolamine (dihexadecanoyl, n-C16:0)  (cytosol)

11. Lysophospholipase L2 (2-acylglycerophosphotidate, n-C12:0), EC 3.1.1.5
   2-dodecanoyl-sn-glycerol 3-phosphate + H2O => Dodecanoate (n-C12:0) + Glycerol 3-phosphate + 2 H+  (cytosol)

12. 2-acyl-glycerophospho-ethanolamine acyltransferase (n-C12:0)
   2-Acyl-sn-glycero-3-phosphoethanolamine (n-C12:0) + ATP + Dodecanoate (n-C12:0) => AMP + Phosphatidylethanolamine (didodecanoyl, n-C12:0) + Diphosphate  (cytosol)
   Genes: WP_016521427.1

13. 2-acyl-glycerophospho-glycerol acyltransferase (n-C12:0)
   2-Acyl-sn-glycero-3-phosphoglycerol (n-C12:0) + ATP + Dodecanoate (n-C12:0) => AMP + Phosphatidylglycerol (didodecanoyl, n-C12:0) + Diphosphate  (cytosol)
   Genes: WP_016521427.1

14. Glycerol-3-phosphate acyltransferase (C12:0), EC 2.3.1.15
   Dodecanoyl-ACP (n-C12:0ACP) + Glycerol 3-phosphate => 1-dodecanoyl-sn-glycerol 3-phosphate + Acyl carrier protein  (cytosol)

15. 1-tetradecanoyl-sn-glycerol 3-phosphate O-acyltransferase (n-C12:0), EC 2.3.1.51
   1-dodecanoyl-sn-glycerol 3-phosphate + Dodecanoyl-ACP (n-C12:0ACP) => Acyl carrier protein + 1,2-didodecanoyl-sn-glycerol 3-phosphate  (cytosol)
   Genes: WP_016520544.1 or WP_081637150.1

16. CDP-diacylglycerol synthetase (n-C12:0), EC 2.7.7.41
   CTP + H+ + 1,2-didodecanoyl-sn-glycerol 3-phosphate => CDP-1,2-didodecanoylglycerol + Diphosphate  (cytosol)
   Genes: WP_016520198.1 or WP_051121722.1

17. Phosphatidylglycerol synthase (n-C12:0), EC 2.7.8.5
   CDP-1,2-didodecanoylglycerol + Glycerol 3-phosphate => CMP + H+ + Phosphatidylglycerophosphate (didodecanoyl, n-C12:0)  (cytosol)
   Genes: WP_016521375.1

18. Glycerol-3-phosphate acyltransferase (C14:0), EC 2.3.1.15
   Glycerol 3-phosphate + Myristoyl-ACP (n-C14:0ACP) => 1-tetradecanoyl-sn-glycerol 3-phosphate + Acyl carrier protein  (cytosol)

19. 1-tetradecanoyl-sn-glycerol 3-phosphate O-acyltransferase (n-C14:0), EC 2.3.1.51
   1-tetradecanoyl-sn-glycerol 3-phosphate + Myristoyl-ACP (n-C14:0ACP) => Acyl carrier protein + 1,2-ditetradecanoyl-sn-glycerol 3-phosphate  (cytosol)
   Genes: WP_016520544.1

20. Glycerol-3-phosphate acyltransferase (C16:0), EC 2.3.1.15
   Glycerol 3-phosphate + Palmitoyl-ACP (n-C16:0ACP) => 1-hexadecanoyl-sn-glycerol 3-phosphate + Acyl carrier protein  (cytosol)

21. 1-hexadecanoyl-sn-glycerol 3-phosphate O-acyltransferase (n-C16:0), EC 2.3.1.51
   1-hexadecanoyl-sn-glycerol 3-phosphate + Palmitoyl-ACP (n-C16:0ACP) => Acyl carrier protein + 1,2-dihexadecanoyl-sn-glycerol 3-phosphate  (cytosol)
   Genes: WP_016520544.1 or WP_081637150.1

22. Glycerol-3-phosphate acyltransferase (C16:1), EC 2.3.1.15
   Glycerol 3-phosphate + Cis-hexadec-9-enoyl-[acyl-carrier protein] (n-C16:1) => 1-hexadec-9-enoyl-sn-glycerol 3-phosphate + Acyl carrier protein  (cytosol)

23. 1-hexadec-7-enoyl-sn-glycerol 3-phosphate O-acyltransferase (n-C16:1), EC 2.3.1.51
   1-hexadec-9-enoyl-sn-glycerol 3-phosphate + Cis-hexadec-9-enoyl-[acyl-carrier protein] (n-C16:1) => Acyl carrier protein + 1,2-dihexadec-9-enoyl-sn-glycerol 3-phosphate  (cytosol)
   Genes: WP_016520544.1 or WP_081637150.1

24. CDP-diacylglycerol synthetase (n-C16:1), EC 2.7.7.41
   CTP + H+ + 1,2-dihexadec-9-enoyl-sn-glycerol 3-phosphate => CDP-1,2-dihexadec-9-enoylglycerol + Diphosphate  (cytosol)
   Genes: WP_016520198.1 or WP_051121722.1

25. Phosphatidylglycerol synthase (n-C16:1), EC 2.7.8.5
   CDP-1,2-dihexadec-9-enoylglycerol + Glycerol 3-phosphate => CMP + H+ + Phosphatidylglycerophosphate (dihexadec-9-enoyl, n-C16:1)  (cytosol)
   Genes: WP_016521375.1

26. Glycerol-3-phosphate acyltransferase (C18:0), EC 2.3.1.15
   Glycerol 3-phosphate + Octadecanoyl-ACP (n-C18:0ACP) => 1-octadecanoyl-sn-glycerol 3-phosphate + Acyl carrier protein  (cytosol)

27. 1-octadecanoyl-sn-glycerol 3-phosphate O-acyltransferase (n-C18:0), EC 2.3.1.51
   1-octadecanoyl-sn-glycerol 3-phosphate + Octadecanoyl-ACP (n-C18:0ACP) => Acyl carrier protein + 1,2-dioctadecanoyl-sn-glycerol 3-phosphate  (cytosol)
   Genes: WP_016520544.1 or WP_081637150.1

28. CDP-diacylglycerol synthetase (n-C18:0), EC 2.7.7.41
   CTP + H+ + 1,2-dioctadecanoyl-sn-glycerol 3-phosphate => CDP-1,2-dioctadecanoylglycerol + Diphosphate  (cytosol)
   Genes: WP_016520198.1 or WP_051121722.1

29. Phosphatidylglycerol synthase (n-C18:0), EC 2.7.8.5
   CDP-1,2-dioctadecanoylglycerol + Glycerol 3-phosphate => CMP + H+ + Phosphatidylglycerophosphate (dioctadecanoyl, n-C18:0)  (cytosol)
   Genes: WP_016521375.1

30. Phosphatidylserine syntase (n-C18:0), EC 2.7.8.8
   CDP-1,2-dioctadecanoylglycerol + L-Serine => CMP + H+ + Phosphatidylserine (dioctadecanoyl, n-C18:0)  (cytosol)

31. Phosphatidylserine decarboxylase (n-C18:0), EC 4.1.1.65
   H+ + Phosphatidylserine (dioctadecanoyl, n-C18:0) => CO2 + Phosphatidylethanolamine (dioctadecanoyl, n-C18:0)  (cytosol)

32. Glycerol-3-phosphate acyltransferase (C18:1), EC 2.3.1.15
   Glycerol 3-phosphate + Cis-octadec-11-enoyl-[acyl-carrier protein] (n-C18:1) => 1-octadec-11-enoyl-sn-glycerol 3-phosphate + Acyl carrier protein  (cytosol)

33. 1-octadec-7-enoyl-sn-glycerol 3-phosphate O-acyltransferase (n-C18:1), EC 2.3.1.51
   1-octadec-11-enoyl-sn-glycerol 3-phosphate + Cis-octadec-11-enoyl-[acyl-carrier protein] (n-C18:1) => Acyl carrier protein + 1,2-dioctadec-11-enoyl-sn-glycerol 3-phosphate  (cytosol)
   Genes: WP_016520544.1 or WP_081637150.1

34. CDP-diacylglycerol synthetase (n-C18:1), EC 2.7.7.41
   CTP + H+ + 1,2-dioctadec-11-enoyl-sn-glycerol 3-phosphate => CDP-1,2-dioctadec-11-enoylglycerol + Diphosphate  (cytosol)
   Genes: WP_016520198.1 or WP_051121722.1

35. Phosphatidylglycerol synthase (n-C18:1), EC 2.7.8.5
   CDP-1,2-dioctadec-11-enoylglycerol + Glycerol 3-phosphate => CMP + H+ + Phosphatidylglycerophosphate (dioctadec-11-enoyl, n-C18:1)  (cytosol)
   Genes: WP_016521375.1

36. Glycerol-3-phosphate dehydrogenase (NAD), EC 1.1.1.94
   Glycerol 3-phosphate + NAD+ <=> Dihydroxyacetone phosphate + H+ + NADH  (cytosol)
   Genes: WP_016520834.1 or WP_016521826.1

37. Lysophospholipase L2 (2-acylglycerophosphotidate, n-C18:1)
   2-octadec-11-enoyl-sn-glycerol 3-phosphate + H2O => Glycerol 3-phosphate + 2 H+ + Octadecenoate (n-C18:1)  (cytosol)

38. 2-acyl-glycerophospho-ethanolamine acyltransferase (n-C18:1)
   2-Acyl-sn-glycero-3-phosphoethanolamine (n-C18:1) + ATP + Octadecenoate (n-C18:1) => AMP + Phosphatidylethanolamine (dioctadec-11-enoyl, n-C18:1) + Diphosphate  (cytosol)
   Genes: WP_016521427.1

39. 2-acyl-glycerophospho-glycerol acyltransferase (n-C18:1)
   2-Acyl-sn-glycero-3-phosphoglycerol (n-C18:1) + ATP + Octadecenoate (n-C18:1) => AMP + Phosphatidylglycerol (dioctadec-11-enoyl, n-C18:1) + Diphosphate  (cytosol)
   Genes: WP_016521427.1

40. Lysophospholipase L2 (2-acylglycerophosphoethanolamine, n-C16:0), EC 3.1.1.5
   2-Acyl-sn-glycero-3-phosphoethanolamine (n-C16:0) + H2O => Sn-Glycero-3-phosphoethanolamine + H+ + Hexadecanoate (n-C16:0)  (cytosol)
   Genes: WP_016520084.1

41. Glycerophosphodiester phosphodiesterase (Glycerophosphoethanolamine), EC 3.1.4.46
   Sn-Glycero-3-phosphoethanolamine + H2O => Ethanolamine + Glycerol 3-phosphate + H+  (cytosol)
   Genes: WP_016521233.1 or WP_016521314.1

42. 2-acyl-glycerophospho-ethanolamine acyltransferase (n-C16:0), EC 2.3.1.40
   2-Acyl-sn-glycero-3-phosphoethanolamine (n-C16:0) + ATP + Hexadecanoate (n-C16:0) => AMP + Phosphatidylethanolamine (dihexadecanoyl, n-C16:0) + Diphosphate  (cytosol)
   Genes: WP_016521427.1

43. 2-acyl-glycerophospho-glycerol acyltransferase (n-C16:0)
   2-Acyl-sn-glycero-3-phosphoglycerol (n-C16:0) + ATP + Hexadecanoate (n-C16:0) => AMP + Phosphatidylglycerol (dihexadecanoyl, n-C16:0) + Diphosphate  (cytosol)
   Genes: WP_016521427.1

44. Lysophospholipase L2 (2-acylglycerophosphoethanolamine, n-C18:0), EC 3.1.1.5
   2-Acyl-sn-glycero-3-phosphoethanolamine (n-C18:0) + H2O => Sn-Glycero-3-phosphoethanolamine + H+ + Octadecanoate (n-C18:0)  (cytosol)
   Genes: WP_016520084.1

45. 2-acyl-glycerophospho-ethanolamine acyltransferase (n-C18:0), EC 2.3.1.40
   2-Acyl-sn-glycero-3-phosphoethanolamine (n-C18:0) + ATP + Octadecanoate (n-C18:0) => AMP + Phosphatidylethanolamine (dioctadecanoyl, n-C18:0) + Diphosphate  (cytosol)
   Genes: WP_016521427.1

46. 2-acyl-glycerophospho-glycerol acyltransferase (n-C18:0)
   2-Acyl-sn-glycero-3-phosphoglycerol (n-C18:0) + ATP + Octadecanoate (n-C18:0) => AMP + Phosphatidylglycerol (dioctadecanoyl, n-C18:0) + Diphosphate  (cytosol)
   Genes: WP_016521427.1

47. Lysophospholipase L2 (2-acylglycerophosphoglycerol, n-C12:0)
   2-Acyl-sn-glycero-3-phosphoglycerol (n-C12:0) + H2O => Dodecanoate (n-C12:0) + Glycerophosphoglycerol + H+  (cytosol)

48. Glycerophosphodiester phosphodiesterase (Glycerophosphoglycerol), EC 3.1.4.46
   Glycerophosphoglycerol + H2O => Glycerol + Glycerol 3-phosphate + H+  (cytosol)
   Genes: WP_016521233.1 or WP_016521314.1

49. Lysophospholipase L2 (2-acylglycerophosphoglycerol, n-C14:0)
   2-Acyl-sn-glycero-3-phosphoglycerol (n-C14:0) + H2O => Glycerophosphoglycerol + H+ + Tetradecanoate (n-C14:0)  (cytosol)

50. 2-acyl-glycerophospho-ethanolamine acyltransferase (n-C14:0)
   2-Acyl-sn-glycero-3-phosphoethanolamine (n-C14:0) + ATP + Tetradecanoate (n-C14:0) => AMP + Phosphatidylethanolamine (ditetradecanoyl, n-C14:0) + Diphosphate  (cytosol)
   Genes: WP_016521427.1

51. 2-acyl-glycerophospho-glycerol acyltransferase (n-C14:0)
   2-Acyl-sn-glycero-3-phosphoglycerol (n-C14:0) + ATP + Tetradecanoate (n-C14:0) => AMP + Phosphatidylglycerol (ditetradecanoyl, n-C14:0) + Diphosphate  (cytosol)
   Genes: WP_016521427.1

52. Lysophospholipase L2 (2-acylglycerophosphoglycerol, n-C16:1)
   2-Acyl-sn-glycero-3-phosphoglycerol (n-C16:1) + H2O => Glycerophosphoglycerol + H+ + Hexadecenoate (n-C16:1)  (cytosol)

53. 2-acyl-glycerophospho-ethanolamine acyltransferase (n-C16:1)
   2-Acyl-sn-glycero-3-phosphoethanolamine (n-C16:1) + ATP + Hexadecenoate (n-C16:1) => AMP + Phosphatidylethanolamine (dihexadec-9enoyl, n-C16:1) + Diphosphate  (cytosol)
   Genes: WP_016521427.1

54. 2-acyl-glycerophospho-glycerol acyltransferase (n-C16:1)
   2-Acyl-sn-glycero-3-phosphoglycerol (n-C16:1) + ATP + Hexadecenoate (n-C16:1) => AMP + Phosphatidylglycerol (dihexadec-9-enoyl, n-C16:1) + Diphosphate  (cytosol)
   Genes: WP_016521427.1

55. Lysophospholipase L2 (2-acylglycerophosphoglycerol, n-C18:0)
   2-Acyl-sn-glycero-3-phosphoglycerol (n-C18:0) + H2O => Glycerophosphoglycerol + H+ + Octadecanoate (n-C18:0)  (cytosol)

56. Lysophospholipase L2 (2-acylglycerophosphoglycerol, n-C18:1)
   2-Acyl-sn-glycero-3-phosphoglycerol (n-C18:1) + H2O => Glycerophosphoglycerol + H+ + Octadecenoate (n-C18:1)  (cytosol)

57. Phosphatidate phosphatase (periplasmic, n-C14:0)
   H2O + 1,2-ditetradecanoyl-sn-glycerol 3-phosphate => 1,2-Diacyl-sn-glycerol (ditetradecanoyl, n-C14:0) + Phosphate  (periplasm)

58. Phosphatidylglycerol phosphate phosphatase (periplasm, n-C14:0), EC 3.1.3.27
   H2O + Phosphatidylglycerophosphate (didodecanoyl, n-C12:0) => Phosphatidylglycerol (didodecanoyl, n-C12:0) + Phosphate  (periplasm)

59. Phospholipase A1 (phosphatidylglycerol, n-C12:0) (periplasm)
   H2O + Phosphatidylglycerol (didodecanoyl, n-C12:0) => 2-Acyl-sn-glycero-3-phosphoglycerol (n-C12:0) + Dodecanoate (n-C12:0) + H+  (periplasm)

60. Phosphatidylglycerol phosphate phosphatase (periplasm, n-C14:0)
   H2O + Phosphatidylglycerophosphate (ditetradecanoyl, n-C14:0) => Phosphatidylglycerol (ditetradecanoyl, n-C14:0) + Phosphate  (periplasm)

61. Phospholipase A1 (phosphatidylglycerol, n-C14:0) (periplasm)
   H2O + Phosphatidylglycerol (ditetradecanoyl, n-C14:0) => 2-Acyl-sn-glycero-3-phosphoglycerol (n-C14:0) + H+ + Tetradecanoate (n-C14:0)  (periplasm)

62. Phosphatidylglycerol phosphate phosphatase (periplasm, n-C16:0), EC 3.1.3.27
   H2O + Phosphatidylglycerophosphate (dihexadecanoyl, n-C16:0) => Phosphatidylglycerol (dihexadecanoyl, n-C16:0) + Phosphate  (periplasm)

63. Cardiolipin synthase (periplasmic, n-C16:0)
   2 Phosphatidylglycerol (dihexadecanoyl, n-C16:0) <=> Cardiolipin (tetrahexadecanoyl, n-C16:0) + Glycerol  (periplasm)

64. Cardiolipin hydrolase (periplasm, n-C16:0)
   Cardiolipin (tetrahexadecanoyl, n-C16:0) + H2O => H+ + 1,2-dihexadecanoyl-sn-glycerol 3-phosphate + Phosphatidylglycerol (dihexadecanoyl, n-C16:0)  (periplasm)

65. Phosphatidate phosphatase (periplasmic, n-C16:0), EC 3.1.3.4
   H2O + 1,2-dihexadecanoyl-sn-glycerol 3-phosphate => 1,2-Diacyl-sn-glycerol (dihexadecanoyl, n-C16:0) + Phosphate  (periplasm)

66. Phospholipase A1 (phosphatidylglycerol, n-C16:0) (periplasm)
   H2O + Phosphatidylglycerol (dihexadecanoyl, n-C16:0) => 2-Acyl-sn-glycero-3-phosphoglycerol (n-C16:0) + H+ + Hexadecanoate (n-C16:0)  (periplasm)

67. Phosphatidylglycerol phosphate phosphatase (periplasm, n-C16:1), EC 3.1.3.27
   H2O + Phosphatidylglycerophosphate (dihexadec-9-enoyl, n-C16:1) => Phosphatidylglycerol (dihexadec-9-enoyl, n-C16:1) + Phosphate  (periplasm)

68. Phospholipase A1 (phosphatidylglycerol, n-C16:1) (periplasm)
   H2O + Phosphatidylglycerol (dihexadec-9-enoyl, n-C16:1) => 2-Acyl-sn-glycero-3-phosphoglycerol (n-C16:1) + H+ + Hexadecenoate (n-C16:1)  (periplasm)

69. Phosphatidylglycerol phosphate phosphatase (periplasm, n-C18:0), EC 3.1.3.27
   H2O + Phosphatidylglycerophosphate (dioctadecanoyl, n-C18:0) => Phosphatidylglycerol (dioctadecanoyl, n-C18:0) + Phosphate  (periplasm)

70. Phospholipase A1 (phosphatidylglycerol, n-C18:0) (periplasm)
   H2O + Phosphatidylglycerol (dioctadecanoyl, n-C18:0) => 2-Acyl-sn-glycero-3-phosphoglycerol (n-C18:0) + H+ + Octadecanoate (n-C18:0)  (periplasm)

71. Phosphatidylglycerol phosphate phosphatase (periplasm, n-C18:1), EC 3.1.3.27
   H2O + Phosphatidylglycerophosphate (dioctadec-11-enoyl, n-C18:1) => Phosphatidylglycerol (dioctadec-11-enoyl, n-C18:1) + Phosphate  (periplasm)

72. Phospholipase A1 (phosphatidylglycerol, n-C18:1) (periplasm)
   H2O + Phosphatidylglycerol (dioctadec-11-enoyl, n-C18:1) => 2-Acyl-sn-glycero-3-phosphoglycerol (n-C18:1) + H+ + Octadecenoate (n-C18:1)  (periplasm)

73. Phospholipase A1 (phosphatidate, n-C12:0) (periplasm), EC 3.1.1.32
   H2O + 1,2-didodecanoyl-sn-glycerol 3-phosphate => 2-dodecanoyl-sn-glycerol 3-phosphate + Dodecanoate (n-C12:0)  (periplasm)

74. Phospholipase A1 (phosphatidate, n-C18:1) (periplasm)
   H2O + 1,2-dioctadec-11-enoyl-sn-glycerol 3-phosphate => 2-octadec-11-enoyl-sn-glycerol 3-phosphate + Octadecenoate (n-C18:1)  (periplasm)

75. Phospholipase A1 (phosphatidylethanolamine, n-C12:0) (periplasm)
   H2O + Phosphatidylethanolamine (didodecanoyl, n-C12:0) => 2-Acyl-sn-glycero-3-phosphoethanolamine (n-C12:0) + Dodecanoate (n-C12:0) + H+  (periplasm)

76. Phospholipase A1 (phosphatidylethanolamine, n-C14:0) (periplasm)
   H2O + Phosphatidylethanolamine (ditetradecanoyl, n-C14:0) => 2-Acyl-sn-glycero-3-phosphoethanolamine (n-C14:0) + H+ + Tetradecanoate (n-C14:0)  (periplasm)

77. Phospholipase A1 (phosphatidylethanolamine, n-C14:1) (periplasm)
   H2O + Phosphatidylethanolamine (ditetradec-7-enoyl, n-C14:1) => 2-Acyl-sn-glycero-3-phosphoethanolamine (n-C14:1) + H+ + Tetradecenoate (n-C14:1)  (periplasm)

78. Phospholipase A1 (phosphatidylethanolamine, n-C16:0) (periplasm), EC 3.1.1.32
   H2O + Phosphatidylethanolamine (dihexadecanoyl, n-C16:0) => 2-Acyl-sn-glycero-3-phosphoethanolamine (n-C16:0) + H+ + Hexadecanoate (n-C16:0)  (periplasm)

79. Phospholipase A1 (phosphatidylethanolamine, n-C16:1) (periplasm)
   H2O + Phosphatidylethanolamine (dihexadec-9enoyl, n-C16:1) => 2-Acyl-sn-glycero-3-phosphoethanolamine (n-C16:1) + H+ + Hexadecenoate (n-C16:1)  (periplasm)

80. Phospholipase A1 (phosphatidylethanolamine, n-C18:0) (periplasm), EC 3.1.1.32
   H2O + Phosphatidylethanolamine (dioctadecanoyl, n-C18:0) => 2-Acyl-sn-glycero-3-phosphoethanolamine (n-C18:0) + H+ + Octadecanoate (n-C18:0)  (periplasm)

81. Phospholipase A1 (phosphatidylethanolamine, n-C18:1) (periplasm)
   H2O + Phosphatidylethanolamine (dioctadec-11-enoyl, n-C18:1) => 2-Acyl-sn-glycero-3-phosphoethanolamine (n-C18:1) + H+ + Octadecenoate (n-C18:1)  (periplasm)

82. Phospholipase A1 (phosphatidylglycerol, n-C14:1) (periplasm)
   H2O + Phosphatidylglycerol (ditetradec-7-enoyl, n-C14:1) => 2-Acyl-sn-glycero-3-phosphoglycerol (n-C14:1) + H+ + Tetradecenoate (n-C14:1)  (periplasm)

Subsystem: Glycerophospholipid metabolism